One subsystem of 382_genome (pavan-kumar-s/community_modelling), a genome-scale metabolic model of an organism or community that the file does not name: 6 reactions and 8 genes.

1. glycerol hydro-lyase (3-hydroxypropanal-forming), EC 4.2.1.30
   Glycerol => H2O + 3-Hydroxypropanal  (cytosol)
   Genes: NODE_1_603565_605226 and NODE_1_605239_605904 and (NODE_1_2729332_2731617 or NODE_3_80144_77748)

2. propane-1,3-diol:NAD+ 1-oxidoreductase, EC 1.1.1.202
   NAD + 1,3-Propanediol <=> H+ + NADH + 3-Hydroxypropanal  (cytosol)
   Genes: NODE_1_2307290_2306157 or NODE_1_1412521_1411376 or NODE_1_1089688_1088564

3. Glycerol hydro-lyase, EC 4.2.1.30
   Glycerol => H2O + Lactaldehyde  (cytosol)
   Genes: NODE_1_603565_605226 and NODE_1_605239_605904 and (NODE_1_2729332_2731617 or NODE_3_80144_77748)

4. Propane-1,3-diol:NAD+ 1-oxidoreductase, EC 1.1.1.1
   H+ + NADH + Propanal <=> NAD + Optal  (cytosol)
   Genes: NODE_1_81188_80187 or NODE_1_2307290_2306157 or NODE_1_1412521_1411376 or NODE_1_1089688_1088564

5. Glycerol hydro-lyase, EC 4.2.1.30
   Glycerol => H2O + L-Lactaldehyde  (cytosol)
   Genes: NODE_1_603565_605226 and NODE_1_605239_605904 and (NODE_1_2729332_2731617 or NODE_3_80144_77748)

6. Glycerol hydro-lyase, EC 4.2.1.30
   Glycerol => H2O + D-Lactaldehyde  (cytosol)
   Genes: NODE_1_603565_605226 and NODE_1_605239_605904 and (NODE_1_2729332_2731617 or NODE_3_80144_77748)

Subsystem: glycerol degradation III